One subsystem of Cyanothece_SEED_model (vivarium-collective/cdFBA), a genome-scale metabolic model of an organism or community that the file does not name: 4 reactions and 4 genes.
The model file names no subsystems; reactions are grouped by the subsystem or pathway that their identifiers have in BiGG, VMH, KEGG or MetaCyc, so a group may be only a fragment of its pathway.

1. ATP:D-tagatose-6-phosphate 1-phosphotransferase, EC 2.7.1.11, 2.7.1.144, 2.7.1.145, 2.7.1.56
   ATP + D-Tagatose 6-phosphate <=> ADP + D-Tagatose 1,6-biphosphate  (cytosol_0)
   Genes: fig_FEK30_RS04850

2. UDPglucose 4-epimerase, EC 5.1.3.2
   UDP-glucose <=> UDP-galactose  (cytosol_0)
   Genes: fig_FEK30_RS12905

3. sucrose glucohydrolase, EC 3.2.1.20, 3.2.1.26, 3.2.1.48
   H2O + Sucrose => D-Glucose + D-Fructose  (cytosol_0)
   Genes: fig|6666666.590271.peg.1973

4. 2 dehydro 3 deoxy D galactonate 6 phosphate D glyceraldehyde 3 phosphate lyase pyruvate forming, EC 4.1.2.21
   2-Dehydro-3-deoxy-D-galactonate 6-phosphate <=> Pyruvate + Glyceraldehyde3-phosphate  (cytosol_0)
   Genes: fig_FEK30_RS03145

Genes: fig_FEK30_RS04850, fig_FEK30_RS12905, fig|6666666.590271.peg.1973, fig_FEK30_RS03145

Subsystem: Galactose metabolism